Reactions with no subsystem in an organism or community that the file does not name (part 5 of 12)
Subsystem of pairedModel_AS40_Kbase.sbml_C1R06_Kbase (ashi198/FBA_analysis), a genome-scale metabolic model of an organism or community that the file does not name. It holds 1950 reactions.

682. R05146
   Dodecanoyl ACP + kdo2 lipid iva => ACP + Lauroyl KDO2 lipid IVA  (cytosol_0)
   Note: PROTEIN_ASSOCIATION:AS40.fsa_assembly.RAST.CDS.2521

683. LL 2 6 Diaminoheptanedioate 2 epimerase
   LL 2 6 Diaminopimelate <=> meso 2 6 Diaminopimelate  (cytosol_0)
   Note: PROTEIN_ASSOCIATION:AS40.fsa_assembly.RAST.CDS.8

684. 3 methylbutanoyl CoA enzyme N6 dihydrolipoyllysine S 3 methylbutanoyltransferase
   Dihydrolipoamide + Isovaleryl CoA <=> CoA + S 3 Methylbutanoyl dihydrolipoamide E  (cytosol_0)
   Note: PROTEIN_ASSOCIATION:AS40.fsa_assembly.RAST.CDS.2104

685. S 2 methylbutanoyl CoA enzyme N6 dihydrolipoyllysine S 2 methylbutanoyltransferase
   Dihydrolipoamide + 2 Methylbutyryl CoA <=> CoA + S 2 Methylbutanoyl dihydrolipoamide E  (cytosol_0)
   Note: PROTEIN_ASSOCIATION:AS40.fsa_assembly.RAST.CDS.2104

686. 2 methylpropanoyl CoA enzyme N6 dihydrolipoyllysine S 2 methylpropanoyltransferase
   Dihydrolipoamide + Isobutyryl CoA <=> S 2 Methylpropionyl dihydrolipoamide + CoA  (cytosol_0)
   Note: PROTEIN_ASSOCIATION:AS40.fsa_assembly.RAST.CDS.2104

687. acetyl CoA enzyme N6 dihydrolipoyllysine S acetyltransferase
   CoA + S Acetyldihydrolipoamide => Acetyl CoA + Dihydrolipoamide  (cytosol_0)
   Note: PROTEIN_ASSOCIATION:AS40.fsa_assembly.RAST.CDS.1753

688. 6 Phospho D glucono 1 5 lactone lactonohydrolase
   H2O + 6 phospho D glucono 1 5 lactone => H plus + 6 Phospho D gluconate  (cytosol_0)
   Note: PROTEIN_ASSOCIATION:AS40.fsa_assembly.RAST.CDS.1660

689. 6 phospho D gluconate NADP plus 2 oxidoreductase decarboxylating
   NADP + 6 Phospho D gluconate => CO2 + NADPH + D Ribulose5 phosphate  (cytosol_0)
   Note: PROTEIN_ASSOCIATION:(AS40.fsa_assembly.RAST.CDS.3298 or AS40.fsa_assembly.RAST.CDS.3298)

690. RXN 3341c
   NAD + 6 Phospho D gluconate => NADH + CO2 + D Ribulose5 phosphate  (cytosol_0)
   Note: PROTEIN_ASSOCIATION:AS40.fsa_assembly.RAST.CDS.3298

691. S Malate NADP plus oxidoreductaseoxaloacetate decarboxylating
   NADP + L Malate => CO2 + NADPH + Pyruvate  (cytosol_0)
   Note: PROTEIN_ASSOCIATION:AS40.fsa_assembly.RAST.CDS.1554

692. ATP Sedoheptulose 7 phosphate 1 phosphotransferase
   ATP + Sedoheptulose7 phosphate => H plus + ADP + Sedoheptulose 1 7 bisphosphate  (cytosol_0)
   Note: PROTEIN_ASSOCIATION:AS40.fsa_assembly.RAST.CDS.2904

693. FACOAL160ISO
   CoA + ATP + fa6 => PPi + AMP + fa6coa  (cytosol_0)
   Note: PROTEIN_ASSOCIATION:AS40.fsa_assembly.RAST.CDS.2220

694. GDP mannose 4 6 hydro lyase GDP 4 dehydro 6 deoxy D mannose forming
   GDP mannose => H2O + GDP 4 dehydro D rhamnose  (cytosol_0)
   Note: PROTEIN_ASSOCIATION:AS40.fsa_assembly.RAST.CDS.475

695. ATP 2 deoxy 5 hydroxymethylcytidine 5 diphosphate phosphotransferase
   ATP + 2 Deoxy 5 hydroxymethylcytidine 5 diphosphate => ADP + 2 Deoxy 5 hydroxymethylcytidine 5 triphosphate  (cytosol_0)
   Note: PROTEIN_ASSOCIATION:AS40.fsa_assembly.RAST.CDS.692

696. Succinate semialdehyde NADP plus oxidoreductase
   NADP + H2O + 4 Oxobutanoate => 2 H plus + NADPH + Succinate  (cytosol_0)
   Note: PROTEIN_ASSOCIATION:AS40.fsa_assembly.RAST.CDS.3477

697. 3R 3 Hydroxybutanoyl acyl carrier protein hydro lyase
   R 3 Hydroxyoctanoyl acyl carrier protein <=> H2O + 2E Octenoyl acp  (cytosol_0)
   Note: PROTEIN_ASSOCIATION:AS40.fsa_assembly.RAST.CDS.3029

698. Lactose galactohydrolase
   H2O + LACT <=> D Glucose + Galactose  (cytosol_0)
   Note: PROTEIN_ASSOCIATION:(AS40.fsa_assembly.RAST.CDS.3441 or AS40.fsa_assembly.RAST.CDS.629 or AS40.fsa_assembly.RAST.CDS.3616 or AS40.fsa_assembly.RAST.CDS.3362 or AS40.fsa_assembly.RAST.CDS.3644 or AS40.fsa_assembly.RAST.CDS.3600 or AS40.fsa_assembly.RAST.CDS.3585 or AS40.fsa_assembly.RAST.CDS.3582 or AS40.fsa_assembly.RAST.CDS.3602 or AS40.fsa_assembly.RAST.CDS.3448 or AS40.fsa_assembly.RAST.CDS.2005 or AS40.fsa_assembly.RAST.CDS.3361 or AS40.fsa_assembly.RAST.CDS.3581 or AS40.fsa_assembly.RAST.CDS.3614)

699. Maltodextrin glucosidase maltopentaose
   H2O + Maltopentaose <=> D Glucose + Maltotetraose  (cytosol_0)
   Note: PROTEIN_ASSOCIATION:AS40.fsa_assembly.RAST.CDS.632

700. alpha alpha Trehalose orthophosphate beta D glucosyltransferase
   Phosphate + TRHL <=> D Glucose + beta D Glucose 1 phosphate  (cytosol_0)
   Note: PROTEIN_ASSOCIATION:AS40.fsa_assembly.RAST.CDS.1312

701. Maltose phosphate 1 beta D glucosyltransferase
   Maltose + Phosphate <=> D Glucose + beta D Glucose 1 phosphate  (cytosol_0)
   Note: PROTEIN_ASSOCIATION:AS40.fsa_assembly.RAST.CDS.1312

702. Maltodextrin glucosidase maltotriose
   H2O + Amylotriose <=> Maltose + D Glucose  (cytosol_0)
   Note: PROTEIN_ASSOCIATION:AS40.fsa_assembly.RAST.CDS.632

703. Maltodextrin glucosidase maltohexaose
   H2O + Maltohexaose <=> D Glucose + Maltopentaose  (cytosol_0)
   Note: PROTEIN_ASSOCIATION:AS40.fsa_assembly.RAST.CDS.632

704. D glucose aldose ketose isomerase
   D Glucose <=> D Fructose  (cytosol_0)
   Note: PROTEIN_ASSOCIATION:AS40.fsa_assembly.RAST.CDS.650

705. ATP D fructose 6 phosphotransferase
   ATP + D Fructose => H plus + ADP + D fructose 6 phosphate  (cytosol_0)
   Note: PROTEIN_ASSOCIATION:AS40.fsa_assembly.RAST.CDS.2243

706. D glucose 1 epimerase
   D Glucose <=> beta D Glucose  (cytosol_0)
   Note: PROTEIN_ASSOCIATION:AS40.fsa_assembly.RAST.CDS.3658

707. maltose glucohydrolase
   H2O + Maltose => 2 D Glucose  (cytosol_0)
   Note: PROTEIN_ASSOCIATION:(AS40.fsa_assembly.RAST.CDS.2337 or AS40.fsa_assembly.RAST.CDS.632)

708. beta D Glucose 1 phosphate 1 6 phosphomutase
   beta D Glucose 1 phosphate <=> beta D Glucose 6 phosphate  (cytosol_0)
   Note: PROTEIN_ASSOCIATION:AS40.fsa_assembly.RAST.CDS.1311

709. ATP D galactose 1 phosphotransferase
   ATP + Galactose => H plus + ADP + D Galactose 1 phosphate  (cytosol_0)
   Note: PROTEIN_ASSOCIATION:AS40.fsa_assembly.RAST.CDS.18

710. UTP alpha D galactose 1 phosphate uridylyltransferase
   UTP + D Galactose 1 phosphate => PPi + UDP galactose  (cytosol_0)
   Note: PROTEIN_ASSOCIATION:AS40.fsa_assembly.RAST.CDS.19

711. UDP glucose 4 epimerase
   UDP glucose <=> UDP galactose  (cytosol_0)
   Note: PROTEIN_ASSOCIATION:(AS40.fsa_assembly.RAST.CDS.1673 or AS40.fsa_assembly.RAST.CDS.3010)

712. UDP glucose alpha D galactose 1 phosphate uridylyltransferase
   UDP glucose + D Galactose 1 phosphate <=> Glucose 1 phosphate + UDP galactose  (cytosol_0)
   Note: PROTEIN_ASSOCIATION:AS40.fsa_assembly.RAST.CDS.19

713. ATP alpha D glucose 1 phosphate adenylyltransferase
   ATP + Glucose 1 phosphate => PPi + ADPglucose  (cytosol_0)
   Note: PROTEIN_ASSOCIATION:AS40.fsa_assembly.RAST.CDS.1190

714. alpha D Glucose 1 phosphate 1 6 phosphomutase
   Glucose 1 phosphate <=> D glucose 6 phosphate  (cytosol_0)
   Note: PROTEIN_ASSOCIATION:AS40.fsa_assembly.RAST.CDS.2251

715. diphosphate phosphohydrolase
   PPi + H2O => H plus + 2 Phosphate  (cytosol_0)
   Note: PROTEIN_ASSOCIATION:AS40.fsa_assembly.RAST.CDS.828

716. diacylglycerol kinase n C14 1
   ATP + 1 2 Diacyl sn glycerol ditetradec 7 enoyl => ADP + 1 2 ditetradec 7 enoyl sn glycerol 3 phosphate  (cytosol_0)
   Note: PROTEIN_ASSOCIATION:AS40.fsa_assembly.RAST.CDS.3277

717. XTP pyrophosphohydrolase
   H2O + XTP => PPi + 2 H plus + XMP  (cytosol_0)
   Note: PROTEIN_ASSOCIATION:AS40.fsa_assembly.RAST.CDS.39

718. Xanthosine 5 phosphate phosphohydrolase
   H2O + XMP => Phosphate + Xanthosine  (cytosol_0)
   Note: PROTEIN_ASSOCIATION:((AS40.fsa_assembly.RAST.CDS.3764 or AS40.fsa_assembly.RAST.CDS.3765) or AS40.fsa_assembly.RAST.CDS.1770 or AS40.fsa_assembly.RAST.CDS.3230)

719. anteisoheptadecanoyl Diacylglycerol kinase
   ATP + 1 2 Dianteisoheptadecanoyl sn glycerol <=> ADP + 1 2 dianteisoheptadecanoyl sn glycerol 3 phosphate  (cytosol_0)
   Note: PROTEIN_ASSOCIATION:AS40.fsa_assembly.RAST.CDS.3277

720. Pyridoxamine 5 phosphate oxygen oxidoreductase deaminating
   H2O + O2 + Pyridoxamine phosphate => NH3 + H2O2 + Pyridoxal phosphate  (cytosol_0)
   Note: PROTEIN_ASSOCIATION:AS40.fsa_assembly.RAST.CDS.3732

721. 5 methyl 3 hydroxy hexanoyl ACP hydro lyase
   5 methyl 3 hydroxy hexanoyl ACP <=> H2O + 5 methyl trans hex 2 enoyl ACP  (cytosol_0)
   Note: PROTEIN_ASSOCIATION:AS40.fsa_assembly.RAST.CDS.3029

722. Glycerophosphodiester phosphodiesterase
   H2O + Glycerophosphoglycerol => H plus + Glycerol 3 phosphate + Glycerol  (cytosol_0)
   Note: PROTEIN_ASSOCIATION:(AS40.fsa_assembly.RAST.CDS.2580 or AS40.fsa_assembly.RAST.CDS.2581 or AS40.fsa_assembly.RAST.CDS.24 or AS40.fsa_assembly.RAST.CDS.554 or AS40.fsa_assembly.RAST.CDS.48)

723. ATP shikimate 3 phosphotransferase
   ATP + Shikimate => H plus + ADP + 3 phosphoshikimate  (cytosol_0)
   Note: PROTEIN_ASSOCIATION:AS40.fsa_assembly.RAST.CDS.2361

724. guanosine 3 5 bisdiphosphate 3 diphosphohydrolase
   H2O + Guanosine 3 5 bisdiphosphate => PPi + GDP  (cytosol_0)
   Note: PROTEIN_ASSOCIATION:AS40.fsa_assembly.RAST.CDS.40

725. 7 methyl 3 hydroxy octanoyl ACP hydro lyase
   7 methyl 3 hydroxy octanoyl ACP <=> 7 methyl trans oct 2 enoyl ACP + H2O  (cytosol_0)
   Note: PROTEIN_ASSOCIATION:AS40.fsa_assembly.RAST.CDS.3029

726. dihydroorotic acid menaquinone 8
   Menaquinone 8 + S Dihydroorotate => Menaquinol 8 + Orotate  (cytosol_0)
   Note: PROTEIN_ASSOCIATION:AS40.fsa_assembly.RAST.CDS.2403

727. 5 Dehydro 4 deoxy D glucuronate ketol isomerase
   5 Dehydro 4 deoxy D glucuronate <=> 2 5 Diketo 3 deoxy D gluconate  (cytosol_0)
   Note: PROTEIN_ASSOCIATION:AS40.fsa_assembly.RAST.CDS.424

728. L Histidinol phosphate phosphohydrolase
   H2O + L histidinol phosphate => Phosphate + L Histidinol  (cytosol_0)
   Note: PROTEIN_ASSOCIATION:AS40.fsa_assembly.RAST.CDS.3050

729. ATP L selenomethione S adenosyltransferase
   ATP + H2O + Selenomethionine => PPi + H plus + Phosphate + Se Adenosylselenomethionine  (cytosol_0)
   Note: PROTEIN_ASSOCIATION:AS40.fsa_assembly.RAST.CDS.2161

730. 3R 3 Hydroxybutanoyl acyl carrier protein hydro lyase
   R 3 Hydroxybutanoyl acyl carrier protein <=> H2O + But 2 enoyl acyl carrier protein  (cytosol_0)
   Note: PROTEIN_ASSOCIATION:AS40.fsa_assembly.RAST.CDS.3029

731. methionyl aminopeptidase
   H2O + gly pro L => Glycine + L Proline  (cytosol_0)
   Note: PROTEIN_ASSOCIATION:AS40.fsa_assembly.RAST.CDS.2322

732. FACOAL150anteiso
   CoA + ATP + fa4 => PPi + AMP + fa4coa  (cytosol_0)
   Note: PROTEIN_ASSOCIATION:AS40.fsa_assembly.RAST.CDS.2220

733. GTP 7 8 8 9 dihydrolase diphosphate forming
   3 H2O + GTP => PPi + 3 H plus + Formate + 2 5 Diamino 6 5 phosphoribosylamino 4 pyrimidineone  (cytosol_0)
   Note: PROTEIN_ASSOCIATION:AS40.fsa_assembly.RAST.CDS.3281

734. O4 succinyl L homoserine hydrogen sulfide S 3 amino 3 carboxypropyltransferase
   H2S + O Succinyl L homoserine => Succinate + Homocysteine  (cytosol_0)
   Note: PROTEIN_ASSOCIATION:(AS40.fsa_assembly.RAST.CDS.2968 or AS40.fsa_assembly.RAST.CDS.264 or AS40.fsa_assembly.RAST.CDS.262)

735. isopentadecanoyl Diacylglycerol kinase
   ATP + 1 2 Diisopentadecanoyl sn glycerol <=> ADP + 1 2 diisopentadecanoyl sn glycerol 3 phosphate  (cytosol_0)
   Note: PROTEIN_ASSOCIATION:AS40.fsa_assembly.RAST.CDS.3277

736. sn Glycero 3 phosphocholine glycerophosphohydrolase
   H2O + Glycerophosphocholine => H plus + Glycerol 3 phosphate + Choline  (cytosol_0)
   Note: PROTEIN_ASSOCIATION:(AS40.fsa_assembly.RAST.CDS.48 or AS40.fsa_assembly.RAST.CDS.2581 or AS40.fsa_assembly.RAST.CDS.24 or AS40.fsa_assembly.RAST.CDS.2580 or AS40.fsa_assembly.RAST.CDS.554)

737. S 3 Hydroxy 3 methylglutaryl CoA hydro lyase trans 3 methylglutaconyl CoA forming
   HMG CoA <=> H2O + 3 Methylglutaconyl CoA  (cytosol_0)
   Note: PROTEIN_ASSOCIATION:AS40.fsa_assembly.RAST.CDS.794

738. diacylglycerol kinase n C16 0
   ATP + 1 2 Diacyl sn glycerol dihexadecanoyl => ADP + 1 2 dihexadecanoyl sn glycerol 3 phosphate  (cytosol_0)
   Note: PROTEIN_ASSOCIATION:AS40.fsa_assembly.RAST.CDS.3277

739. R06605
   5 Hydroxy 2 oxo 4 ureido 2 5 dihydro 1H imidazole 5 carboxylate => CO2 + R Allantoin  (cytosol_0)
   Note: PROTEIN_ASSOCIATION:Unknown

740. 5 aminolevulinate hydro lyase adding 5 aminolevulinate and cyclizing porphobilinogen forming
   2 5 Aminolevulinate => H plus + 2 H2O + Porphobilinogen  (cytosol_0)
   Note: PROTEIN_ASSOCIATION:AS40.fsa_assembly.RAST.CDS.1631

741. porphobilinogen 4 2 carboxyethyl 3 carboxymethylpyrrol 2 ylmethyltransferase hydrolysing
   H2O + 4 Porphobilinogen => 4 NH3 + Hydroxymethylbilane  (cytosol_0)
   Note: PROTEIN_ASSOCIATION:AS40.fsa_assembly.RAST.CDS.1641

742. Hydroxymethylbilane hydro lyasecyclizing
   Hydroxymethylbilane <=> H2O + UroporphyrinogenIII  (cytosol_0)
   Note: PROTEIN_ASSOCIATION:(AS40.fsa_assembly.RAST.CDS.983 or AS40.fsa_assembly.RAST.CDS.1641)

743. 11 methyl 3 hydroxy dodecanoyl ACP hydro lyase
   11 methyl 3 hydroxy dodecanoyl ACP <=> H2O + 11 methyl trans dodec 2 enoyl ACP  (cytosol_0)
   Note: PROTEIN_ASSOCIATION:AS40.fsa_assembly.RAST.CDS.3029

744. D xylose aldose ketose isomerase
   Xylose <=> D Lyxulose  (cytosol_0)
   Note: PROTEIN_ASSOCIATION:AS40.fsa_assembly.RAST.CDS.650

745. ATP D xylulose 5 phosphotransferase
   ATP + D Lyxulose => H plus + ADP + D Xylulose5 phosphate  (cytosol_0)
   Note: PROTEIN_ASSOCIATION:AS40.fsa_assembly.RAST.CDS.651

746. myo Inositol oxygen oxidoreductase
   O2 + L Inositol => H plus + H2O + Glucuronate  (cytosol_0)
   Note: PROTEIN_ASSOCIATION:AS40.fsa_assembly.RAST.CDS.428

747. D glucuronate aldose ketose isomerase
   Glucuronate <=> D Fructuronate  (cytosol_0)
   Note: PROTEIN_ASSOCIATION:AS40.fsa_assembly.RAST.CDS.2888

748. 3 hydroxyacyl acyl carrier protein dehydratase n C12 1
   R 3 hydroxy cis dodec 5 enoyl acyl carrier protein <=> H2O + trans 3 cis 5 dodecenoyl acyl carrier protein  (cytosol_0)
   Note: PROTEIN_ASSOCIATION:AS40.fsa_assembly.RAST.CDS.3029

749. ATP GDP phosphotransferase
   ATP + GDP <=> ADP + GTP  (cytosol_0)
   Note: PROTEIN_ASSOCIATION:AS40.fsa_assembly.RAST.CDS.692

750. Adenosine 5 monophosphate phosphohydrolase
   AMP + H2O => Adenosine + Phosphate  (cytosol_0)
   Note: PROTEIN_ASSOCIATION:((AS40.fsa_assembly.RAST.CDS.3765 or AS40.fsa_assembly.RAST.CDS.3764) or AS40.fsa_assembly.RAST.CDS.1770)

751. alpha N arabinofuranosidase
   2 H2O + Arabinan => 3 L Arabinose  (cytosol_0)
   Note: PROTEIN_ASSOCIATION:AS40.fsa_assembly.RAST.CDS.131

752. superoxide superoxide oxidoreductase
   O2 + H2O2 => 2 H plus + 2 O2  (cytosol_0)
   Note: PROTEIN_ASSOCIATION:(AS40.fsa_assembly.RAST.CDS.1329 or AS40.fsa_assembly.RAST.CDS.1987)

753. 14 methyl 3 hydroxy hexa decanoyl ACP hydro lyase
   14 methyl 3 hydroxy hexa decanoyl ACP <=> H2O + 14 methyl trans hexa dec 2 enoyl ACP  (cytosol_0)
   Note: PROTEIN_ASSOCIATION:AS40.fsa_assembly.RAST.CDS.3029

754. GTP 7 8 8 9 dihydrolase
   H2O + GTP => H plus + Formate + 7 8 Dihydroneopterin 3 triphosphate  (cytosol_0)
   Note: PROTEIN_ASSOCIATION:(AS40.fsa_assembly.RAST.CDS.192 or AS40.fsa_assembly.RAST.CDS.2738)

755. 2 Amino 4 hydroxy 6 erythro 1 2 3 trihydroxypropyl dihydropteridine triphosphate phosphohydrolase alkaline optimum
   3 H2O + 7 8 Dihydroneopterin 3 triphosphate => 3 H plus + 3 Phosphate + Dihydroneopterin  (cytosol_0)
   Note: PROTEIN_ASSOCIATION:AS40.fsa_assembly.RAST.CDS.204

756. 2 amino 4 hydroxy 6 D erythro 1 2 3 trihydroxypropyl 7 8 dihydropteridine glycolaldehyde lyase
   Dihydroneopterin <=> Glycolaldehyde + 6 hydroxymethyl dihydropterin  (cytosol_0)
   Note: PROTEIN_ASSOCIATION:AS40.fsa_assembly.RAST.CDS.1222

757. ATP 2 amino 4 hydroxy 6 hydroxymethyl 7 8 dihydropteridine 6 pyrophosphotransferase
   ATP + 6 hydroxymethyl dihydropterin => 2 Amino 4 hydroxy 6 hydroxymethyl 7 8 dihydropteridinediphosphate + H plus + AMP  (cytosol_0)
   Note: PROTEIN_ASSOCIATION:AS40.fsa_assembly.RAST.CDS.854

758. Choline sulfate sulfohydrolase
   H2O + Choline sulfate => H plus + Sulfate + Choline  (cytosol_0)
   Note: PROTEIN_ASSOCIATION:(AS40.fsa_assembly.RAST.CDS.3444 or AS40.fsa_assembly.RAST.CDS.3612)

759. Sulfate adenyltransferase
   ATP + H2O + GTP + Sulfate => PPi + H plus + Phosphate + GDP + APS  (cytosol_0)
   Note: PROTEIN_ASSOCIATION:(AS40.fsa_assembly.RAST.CDS.245 and AS40.fsa_assembly.RAST.CDS.244)

760. ATP sulfate adenylyltransferase
   ATP + Sulfate => PPi + APS  (cytosol_0)
   Note: PROTEIN_ASSOCIATION:(AS40.fsa_assembly.RAST.CDS.245 or AS40.fsa_assembly.RAST.CDS.244)

761. aldehyde dehydrogenase aminoacetaldehyde NAD
   NAD + H2O + Aminoacetaldehyde => 2 H plus + NADH + Glycine  (cytosol_0)
   Note: PROTEIN_ASSOCIATION:(AS40.fsa_assembly.RAST.CDS.1989 or AS40.fsa_assembly.RAST.CDS.2973)

762. ATP 4 amino 5 hydroxymethyl 2 methylpyrimidine 5 phosphotransferase
   ATP + Toxopyrimidine => H plus + ADP + 4 Amino 5 phosphomethyl 2 methylpyrimidine  (cytosol_0)
   Note: PROTEIN_ASSOCIATION:AS40.fsa_assembly.RAST.CDS.2471

763. R04175
   2 Oxo 6 aminocaproate => H plus + H2O + delta1 Piperideine 2 carboxylate  (cytosol_0)
   Note: PROTEIN_ASSOCIATION:Unknown

764. Cytidine 5 monophosphate phosphohydrolase
   CMP + H2O => Phosphate + Cytidine  (cytosol_0)
   Note: PROTEIN_ASSOCIATION:((AS40.fsa_assembly.RAST.CDS.3764 or AS40.fsa_assembly.RAST.CDS.3765) or AS40.fsa_assembly.RAST.CDS.1770 or AS40.fsa_assembly.RAST.CDS.3230)

765. GTP cytidine 5 phosphotransferase
   GTP + Cytidine => H plus + CMP + GDP  (cytosol_0)
   Note: PROTEIN_ASSOCIATION:AS40.fsa_assembly.RAST.CDS.498

766. ATP cytidine 5 phosphotransferase
   ATP + Cytidine => H plus + CMP + ADP  (cytosol_0)
   Note: PROTEIN_ASSOCIATION:AS40.fsa_assembly.RAST.CDS.498

767. UTP cytidine 5 phosphotransferase
   Cytidine + UTP => H plus + CMP + UDP  (cytosol_0)
   Note: PROTEIN_ASSOCIATION:AS40.fsa_assembly.RAST.CDS.498

768. Nicotinamide ribonucleotide phosphohydrolase
   H2O + Nicotinamide ribonucleotide => Phosphate + N Ribosylnicotinamide  (cytosol_0)
   Note: PROTEIN_ASSOCIATION:((AS40.fsa_assembly.RAST.CDS.3765 or AS40.fsa_assembly.RAST.CDS.3764) or AS40.fsa_assembly.RAST.CDS.1770)

769. RXN0 6979c
   H2O + Ala Leu => L Alanine + L Leucine  (cytosol_0)
   Note: PROTEIN_ASSOCIATION:AS40.fsa_assembly.RAST.CDS.2322

770. ATP L homoserine O phosphotransferase
   ATP + L Homoserine => H plus + ADP + O Phospho L homoserine  (cytosol_0)
   Note: PROTEIN_ASSOCIATION:(AS40.fsa_assembly.RAST.CDS.3201 or AS40.fsa_assembly.RAST.CDS.1127)

771. O phospho L homoserine phosphate lyase adding waterL threonine forming
   H2O + O Phospho L homoserine => Phosphate + L Threonine  (cytosol_0)
   Note: PROTEIN_ASSOCIATION:AS40.fsa_assembly.RAST.CDS.3202

772. D Galactonate hydro lyase
   D Galactonate => H2O + 2 Dehydro 3 deoxy D galactonate  (cytosol_0)
   Note: PROTEIN_ASSOCIATION:AS40.fsa_assembly.RAST.CDS.3466

773. R04336
   L 2 Amino 6 oxopimelate => H plus + H2O + tetrahydrodipicolinate  (cytosol_0)
   Note: PROTEIN_ASSOCIATION:Unknown

774. D Galacturonate aldose ketose isomerase
   D Galacturonate <=> D Tagaturonate  (cytosol_0)
   Note: PROTEIN_ASSOCIATION:AS40.fsa_assembly.RAST.CDS.2888

775. D Galacturonate aldose ketose isomerase
   galacturonate <=> D Tagaturonate  (cytosol_0)
   Note: PROTEIN_ASSOCIATION:AS40.fsa_assembly.RAST.CDS.2888

776. 15 methyl 3 hydroxy hexa decanoyl ACP hydro lyase
   15 methyl 3 hydroxy hexa decanoyl ACP <=> H2O + 15 methyl trans hexa dec 2 enoyl ACP  (cytosol_0)
   Note: PROTEIN_ASSOCIATION:AS40.fsa_assembly.RAST.CDS.3029

777. FACOAL170anteiso
   CoA + ATP + fa12 => PPi + AMP + fa12coa  (cytosol_0)
   Note: PROTEIN_ASSOCIATION:AS40.fsa_assembly.RAST.CDS.2220

778. 2 Hydroxy 6 oxonona 2 4 diene 1 9 dioate succinylhydrolase
   H2O + 2 Hydroxy 6 oxonona 2 4 diene 1 9 dioate => H plus + Succinate + Oxopent 4 enoate  (cytosol_0)
   Note: PROTEIN_ASSOCIATION:AS40.fsa_assembly.RAST.CDS.1775

779. carotenoid beta end group lyase decyclizing
   Lycopene <=> gamma Carotene  (cytosol_0)
   Note: PROTEIN_ASSOCIATION:AS40.fsa_assembly.RAST.CDS.803

780. polyphosphate kinase
   ATP + Phosphate <=> PPi + ADP  (cytosol_0)
   Note: PROTEIN_ASSOCIATION:AS40.fsa_assembly.RAST.CDS.3231

781. Succinate semialdehyde NAD plus oxidoreductase
   NAD + H2O + 4 Oxobutanoate => 2 H plus + NADH + Succinate  (cytosol_0)
   Note: PROTEIN_ASSOCIATION:(AS40.fsa_assembly.RAST.CDS.3319 or AS40.fsa_assembly.RAST.CDS.3320)

782. ATP D ribose 5 phosphotransferase
   ATP + D Ribose => H plus + ADP + ribose 5 phosphate  (cytosol_0)
   Note: PROTEIN_ASSOCIATION:AS40.fsa_assembly.RAST.CDS.1331

783. hydrogen peroxide hydrogen peroxide oxidoreductase
   2 H2O + O2 => 2 H2O2  (cytosol_0)
   Note: PROTEIN_ASSOCIATION:AS40.fsa_assembly.RAST.CDS.3275

784. Imidazole acetaldehyde NAD plus oxidoreductase
   NAD + H2O + Imidazole acetaldehyde => 2 H plus + NADH + 4 Imidazoleacetate  (cytosol_0)
   Note: PROTEIN_ASSOCIATION:(AS40.fsa_assembly.RAST.CDS.1989 or AS40.fsa_assembly.RAST.CDS.2973)

785. N Acetyl D glucosamineanhydrousN Acetylmuramyl tripeptide amidase periplasm
   H2O + N Acetyl D glucosamineanhydrousN Acetylmuramyl tripeptide <=> L alanine D glutamate meso 2 6 diaminoheptanedioate + N Acetyl D glucosamineanhydrousN Acetylmuramic acid  (cytosol_0)
   Note: PROTEIN_ASSOCIATION:(AS40.fsa_assembly.RAST.CDS.2915 or AS40.fsa_assembly.RAST.CDS.3407)

786. anhydrous N Acetylmuramyl tripeptide amidase
   H2O + 1 6 anhydrous N Acetylmuramyl tripeptide <=> 1 6 anhydrous N Acetylmuramate + L alanine D glutamate meso 2 6 diaminoheptanedioate  (cytosol_0)
   Note: PROTEIN_ASSOCIATION:(AS40.fsa_assembly.RAST.CDS.2915 or AS40.fsa_assembly.RAST.CDS.3407)

787. 1 6 anhydrous N Acetylmuramate kinase
   ATP + H2O + 1 6 anhydrous N Acetylmuramate => ADP + MurNAc 6 phosphate  (cytosol_0)
   Note: PROTEIN_ASSOCIATION:AS40.fsa_assembly.RAST.CDS.1956

788. anhydrous N Acetylmuramyl tetrapeptide amidase
   H2O + 1 6 anhydrous N Acetylmuramyl tetrapeptide <=> 1 6 anhydrous N Acetylmuramate + L alanine D glutamate meso 2 6 diaminoheptanedioate D alanine  (cytosol_0)
   Note: PROTEIN_ASSOCIATION:(AS40.fsa_assembly.RAST.CDS.2915 or AS40.fsa_assembly.RAST.CDS.3407)

789. N Acetyl D glucosamineanhydrousN Acetylmuramyl tetrapeptide amidase periplasm
   H2O + N Acetyl D glucosamineanhydrousN Acetylmuramyl tetrapeptide <=> N Acetyl D glucosamineanhydrousN Acetylmuramic acid + L alanine D glutamate meso 2 6 diaminoheptanedioate D alanine  (cytosol_0)
   Note: PROTEIN_ASSOCIATION:(AS40.fsa_assembly.RAST.CDS.3407 or AS40.fsa_assembly.RAST.CDS.2915)

790. isohexadecanoyl Diacylglycerol kinase
   ATP + 1 2 Diisohexadecanoyl sn glycerol => ADP + 1 2 diisohexadecanoyl sn glycerol 3 phosphate  (cytosol_0)
   Note: PROTEIN_ASSOCIATION:AS40.fsa_assembly.RAST.CDS.3277

791. diacylglycerol kinase n C18 0
   ATP + 1 2 Diacyl sn glycerol dioctadecanoyl => ADP + 1 2 dioctadecanoyl sn glycerol 3 phosphate  (cytosol_0)
   Note: PROTEIN_ASSOCIATION:AS40.fsa_assembly.RAST.CDS.3277

792. Carbon dioxide ammonia ligase ADP forming carbamate phosphorylating
   2 ATP + CO2 + H2O + NH3 => 3 H plus + 2 ADP + Phosphate + Carbamoylphosphate  (cytosol_0)
   Note: PROTEIN_ASSOCIATION:AS40.fsa_assembly.RAST.CDS.2938

793. fatty acid CoA ligase hexadecenoate peroxisomal
   CoA + ATP + hexadecenoate => PPi + AMP + Hexadecenoyl CoA  (cytosol_0)
   Note: PROTEIN_ASSOCIATION:AS40.fsa_assembly.RAST.CDS.2220

794. RXN0 382c
   ATP + 1 Deoxy D xylulose => H plus + ADP + 1 deoxy D xylulose5 phosphate  (cytosol_0)
   Note: PROTEIN_ASSOCIATION:AS40.fsa_assembly.RAST.CDS.651

795. R06789
   H2O + 2 Hydroxy 6 ketononatrienedioate => H plus + Fumarate + Oxopent 4 enoate  (cytosol_0)
   Note: PROTEIN_ASSOCIATION:AS40.fsa_assembly.RAST.CDS.1775

796. 2 3 Dihydroxy 3 methylpentanoate hydro lyase
   2 3 Dihydroxy 3 methylvalerate => H2O + 3MOP  (cytosol_0)
   Note: PROTEIN_ASSOCIATION:AS40.fsa_assembly.RAST.CDS.2162

797. S 3 Hydroxyisobutyryl CoA hydro lyase
   H2O + Methacrylyl CoA <=> S 3 Hydroxyisobutyryl CoA  (cytosol_0)
   Note: PROTEIN_ASSOCIATION:AS40.fsa_assembly.RAST.CDS.1408

798. 2S 3S 3 Hydroxy 2 methylbutanoyl CoA hydro liase
   2 methyl 3 hydroxy butyryl CoA <=> H2O + Tiglyl CoA  (cytosol_0)
   Note: PROTEIN_ASSOCIATION:AS40.fsa_assembly.RAST.CDS.1408

799. O phospho L serine phosphohydrolase
   H2O + phosphoserine => L Serine + Phosphate  (cytosol_0)
   Note: PROTEIN_ASSOCIATION:AS40.fsa_assembly.RAST.CDS.2921

800. isoheptadecanoyl Diacylglycerol kinase
   ATP + 1 2 Diisoheptadecanoyl sn glycerol <=> ADP + 1 2 diisoheptadecanoyl sn glycerol 3 phosphate  (cytosol_0)
   Note: PROTEIN_ASSOCIATION:AS40.fsa_assembly.RAST.CDS.3277

801. 3 hydroxyacyl acyl carrier protein dehydratase n C18 0
   R 3 Hydroxyoctadecanoyl acyl carrierprotein <=> H2O + trans octadec 2 enoyl acyl carrier protein  (cytosol_0)
   Note: PROTEIN_ASSOCIATION:AS40.fsa_assembly.RAST.CDS.3029

802. 10 methyl 3 hydroxy dodecanoyl ACP hydro lyase
   10 methyl 3 hydroxy dodecanoyl ACP <=> H2O + 10 methyl trans dodec 2 enoyl ACP  (cytosol_0)
   Note: PROTEIN_ASSOCIATION:AS40.fsa_assembly.RAST.CDS.3029

803. 3R 3 Hydroxybutanoyl acyl carrier protein hydro lyase
   D 3 Hydroxyhexanoyl acp <=> H2O + 2E Hexenoyl acp  (cytosol_0)
   Note: PROTEIN_ASSOCIATION:AS40.fsa_assembly.RAST.CDS.3029

804. Propionyladenylate CoA propionyltransferase
   CoA + Propionyladenylate => H plus + AMP + Propionyl CoA  (cytosol_0)
   Note: PROTEIN_ASSOCIATION:AS40.fsa_assembly.RAST.CDS.1991

805. propanoyl CoA phosphate propanoyltransferase
   Phosphate + Propionyl CoA <=> CoA + Propionyl phosphate  (cytosol_0)
   Note: PROTEIN_ASSOCIATION:AS40.fsa_assembly.RAST.CDS.229

806. Propanoyl CoA carbon dioxide ligase ADP forming
   ATP + H2CO3 + Propionyl CoA => H plus + ADP + Phosphate + D methylmalonyl CoA  (cytosol_0)
   Note: PROTEIN_ASSOCIATION:AS40.fsa_assembly.RAST.CDS.749

807. R06063
   H2O + 5 Hydroxyisourate => H plus + CO2 + R Allantoin  (cytosol_0)
   Note: PROTEIN_ASSOCIATION:Unknown

808. Palmitate CoA ligase AMP forming
   CoA + ATP + Palmitate => PPi + H plus + AMP + Palmitoyl CoA  (cytosol_0)
   Note: PROTEIN_ASSOCIATION:AS40.fsa_assembly.RAST.CDS.2220

809. ATP thiamine diphosphotransferase
   ATP + Thiamin => H plus + TPP + AMP  (cytosol_0)
   Note: PROTEIN_ASSOCIATION:AS40.fsa_assembly.RAST.CDS.2951

810. anteisopentadecanoyl Diacylglycerol kinase
   ATP + 1 2 Dianteisopentadecanoyl sn glycerol <=> ADP + 1 2 dianteisopentadecanoyl sn glycerol 3 phosphate  (cytosol_0)
   Note: PROTEIN_ASSOCIATION:AS40.fsa_assembly.RAST.CDS.3277

811. ATP GTP 3 diphosphotransferase
   ATP + GTP => 2 H plus + AMP + Guanosine 5 triphosphate 3 diphosphate  (cytosol_0)
   Note: PROTEIN_ASSOCIATION:AS40.fsa_assembly.RAST.CDS.40

812. sn Glycero 3 phosphoethanolamine glycerophosphohydrolase
   H2O + Glycerophosphoethanolamine => H plus + Glycerol 3 phosphate + Aminoethanol  (cytosol_0)
   Note: PROTEIN_ASSOCIATION:(AS40.fsa_assembly.RAST.CDS.554 or AS40.fsa_assembly.RAST.CDS.2580 or AS40.fsa_assembly.RAST.CDS.24 or AS40.fsa_assembly.RAST.CDS.2581 or AS40.fsa_assembly.RAST.CDS.48)

813. ATP nicotinamide nucleotide adenylyltransferase
   ATP + Nicotinamide ribonucleotide => PPi + NAD  (cytosol_0)
   Note: PROTEIN_ASSOCIATION:AS40.fsa_assembly.RAST.CDS.1037

814. O Phospho 4 hydroxy L threonine phospho lyase adding water
   H2O + 4 Phosphonooxy threonine => Phosphate + 4 Hydroxy L threonine  (cytosol_0)
   Note: PROTEIN_ASSOCIATION:AS40.fsa_assembly.RAST.CDS.3202

815. L homoserine NADP plus oxidoreductase
   NADP + L Homoserine => H plus + NADPH + L Aspartate4 semialdehyde  (cytosol_0)
   Note: PROTEIN_ASSOCIATION:(AS40.fsa_assembly.RAST.CDS.263 or AS40.fsa_assembly.RAST.CDS.3200)

816. D altronate hydro lyase 2 dehydro 3 deoxy D gluconate forming
   D Altronate => H2O + 2 keto 3 deoxygluconate  (cytosol_0)
   Note: PROTEIN_ASSOCIATION:(AS40.fsa_assembly.RAST.CDS.3577 or AS40.fsa_assembly.RAST.CDS.118)

817. ATP 2 dehydro 3 deoxy D gluconate 6 phosphotransferase
   ATP + 2 keto 3 deoxygluconate => H plus + ADP + 2 Keto 3 deoxy 6 phosphogluconate  (cytosol_0)
   Note: PROTEIN_ASSOCIATION:(AS40.fsa_assembly.RAST.CDS.1580 or AS40.fsa_assembly.RAST.CDS.3484 or AS40.fsa_assembly.RAST.CDS.2146)

818. 2 dehydro 3 deoxy D gluconate 6 phosphate D glyceraldehyde 3 phosphate lyase
   2 Keto 3 deoxy 6 phosphogluconate => Pyruvate + Glyceraldehyde3 phosphate  (cytosol_0)
   Note: PROTEIN_ASSOCIATION:(AS40.fsa_assembly.RAST.CDS.3485 or AS40.fsa_assembly.RAST.CDS.1581)

819. ATP pantothenate 4 phosphotransferase
   ATP + N Pantothenoylcysteine => H plus + ADP + R 4 Phosphopantothenoyl L cysteine  (cytosol_0)
   Note: PROTEIN_ASSOCIATION:AS40.fsa_assembly.RAST.CDS.765

820. 3 Methylcrotonoyl CoA carbon dioxide ligase ADP forming
   ATP + H2CO3 + Dimethylacryloyl CoA => H plus + ADP + Phosphate + 3 Methylglutaconyl CoA  (cytosol_0)
   Note: PROTEIN_ASSOCIATION:AS40.fsa_assembly.RAST.CDS.2710

821. FACOAL140ISO
   CoA + ATP + fa1 => PPi + AMP + fa1coa  (cytosol_0)
   Note: PROTEIN_ASSOCIATION:AS40.fsa_assembly.RAST.CDS.2220

822. S hydroxymethylglutathione synthase
   GSH + Formaldehyde <=> S Hydroxymethylglutathione  (cytosol_0)
   Note: PROTEIN_ASSOCIATION:Unknown

823. cellobiose glucohydrolase
   H2O + CELB => 2 D Glucose  (cytosol_0)
   Note: PROTEIN_ASSOCIATION:(AS40.fsa_assembly.RAST.CDS.119 or AS40.fsa_assembly.RAST.CDS.1323 or AS40.fsa_assembly.RAST.CDS.2620 or AS40.fsa_assembly.RAST.CDS.3630 or AS40.fsa_assembly.RAST.CDS.3683 or AS40.fsa_assembly.RAST.CDS.3656 or AS40.fsa_assembly.RAST.CDS.433)

824. 3R 3 Hydroxybutanoyl acyl carrier protein hydro lyase
   D 3 Hydroxydodecanoyl acp <=> H2O + 2E Dodecenoyl acp  (cytosol_0)
   Note: PROTEIN_ASSOCIATION:AS40.fsa_assembly.RAST.CDS.3029

825. ATP cobIalamin Co beta adenosyltransferase
   ATP + Cbl => Triphosphate + Calomide  (cytosol_0)
   Note: PROTEIN_ASSOCIATION:AS40.fsa_assembly.RAST.CDS.2121

826. 2 Phosphoglycolate phosphohydrolase
   H2O + 2 Phosphoglycolate => Phosphate + Glycolate  (cytosol_0)
   Note: PROTEIN_ASSOCIATION:AS40.fsa_assembly.RAST.CDS.1980

827. Nitrous oxide acceptor oxidoreductase NO forming
   2 NO + Quinol <=> H2O + Chinone + Nitrous oxide  (cytosol_0)
   Note: PROTEIN_ASSOCIATION:AS40.fsa_assembly.RAST.CDS.3176

828. 4 Aminobutyraldehyde NAD plus oxidoreductase
   NADP + H2O + 4 Aminobutanal => 2 H plus + NADPH + GABA  (cytosol_0)
   Note: PROTEIN_ASSOCIATION:(AS40.fsa_assembly.RAST.CDS.1989 or AS40.fsa_assembly.RAST.CDS.2973)

829. FACOAL170ISO
   CoA + ATP + fa11 => PPi + AMP + fa11coa  (cytosol_0)
   Note: PROTEIN_ASSOCIATION:AS40.fsa_assembly.RAST.CDS.2220

830. GTP phosphohydrolase
   H2O + GTP => H plus + Phosphate + GDP  (cytosol_0)
   Note: PROTEIN_ASSOCIATION:AS40.fsa_assembly.RAST.CDS.222

831. 4 methyl 3 hydroxy hexanoyl ACP hydro lyase
   4 methyl 3 hydroxy hexanoyl ACP <=> H2O + 4 methyl trans hex 2 enoyl ACP  (cytosol_0)
   Note: PROTEIN_ASSOCIATION:AS40.fsa_assembly.RAST.CDS.3029

832. 4 aminobutanal NAD plus 1 oxidoreductase
   NAD + H2O + 4 Aminobutanal => 2 H plus + NADH + GABA  (cytosol_0)
   Note: PROTEIN_ASSOCIATION:(AS40.fsa_assembly.RAST.CDS.1989 or AS40.fsa_assembly.RAST.CDS.2973)

833. acyl coenzyme A ligase
   CoA + ATP + ocdca => PPi + H plus + AMP + strcoa  (cytosol_0)
   Note: PROTEIN_ASSOCIATION:AS40.fsa_assembly.RAST.CDS.2220

834. FACOAL150ISO
   CoA + ATP + fa3 => PPi + AMP + fa3coa  (cytosol_0)
   Note: PROTEIN_ASSOCIATION:AS40.fsa_assembly.RAST.CDS.2220

835. GTP diphosphohydrolase diphosphate forming
   H2O + GTP => PPi + 2 H plus + GMP  (cytosol_0)
   Note: PROTEIN_ASSOCIATION:AS40.fsa_assembly.RAST.CDS.62

836. 3R 3 Hydroxypalmitoyl acyl carrier protein hydro lyase
   R 3 hydroxypalmitoyl acyl carrierprotein <=> H2O + 2E Hexadecenoyl acp  (cytosol_0)
   Note: PROTEIN_ASSOCIATION:AS40.fsa_assembly.RAST.CDS.3029

837. murein D D endopeptidase murein4px4px4p periplasm
   H2O + three disacharide linked murein units tetrapeptide crosslinked tetrapeptide A2pm D ala tetrapeptide corsslinked tetrapeptide A2pm D ala middle of chain <=> three disacharide linked murein units tetrapeptide crosslinked tetrapeptide A2pm D ala one uncrosslinked tetrapaptide middle of chain  (cytosol_0)
   Note: PROTEIN_ASSOCIATION:AS40.fsa_assembly.RAST.CDS.3180

838. diacylglycerol kinase n C12 0
   ATP + 1 2 Diacyl sn glycerol didodecanoyl => ADP + 1 2 didodecanoyl sn glycerol 3 phosphate  (cytosol_0)
   Note: PROTEIN_ASSOCIATION:AS40.fsa_assembly.RAST.CDS.3277

839. L Rhamnose ketol isomerase
   L Rhamnose <=> L Rhamnulose  (cytosol_0)
   Note: PROTEIN_ASSOCIATION:AS40.fsa_assembly.RAST.CDS.3726

840. L Rhamnose ketol isomerase
   beta L Rhamnose <=> L Rhamnulose  (cytosol_0)
   Note: PROTEIN_ASSOCIATION:AS40.fsa_assembly.RAST.CDS.3726

841. L Rhamnose ketol isomerase
   alpha L Rhamnose <=> L Rhamnulose  (cytosol_0)
   Note: PROTEIN_ASSOCIATION:AS40.fsa_assembly.RAST.CDS.3726

842. ATP diphosphohydrolase diphosphate forming
   ATP + H2O => PPi + 2 H plus + AMP  (cytosol_0)
   Note: PROTEIN_ASSOCIATION:AS40.fsa_assembly.RAST.CDS.62

843. D mannonate hydro lyase
   D Mannonate => H2O + 2 keto 3 deoxygluconate  (cytosol_0)
   Note: PROTEIN_ASSOCIATION:AS40.fsa_assembly.RAST.CDS.2887

844. ATP pantothenate 4 phosphotransferase
   ATP + Pantetheine => H plus + ADP + Phosphopantetheine  (cytosol_0)
   Note: PROTEIN_ASSOCIATION:AS40.fsa_assembly.RAST.CDS.765

845. R06064
   H2O + 5 Hydroxyisourate => H plus + CO2 + Allantoin  (cytosol_0)
   Note: PROTEIN_ASSOCIATION:Unknown

846. ATP dIDP phosphotransferase
   ATP + dIDP <=> ADP + dITP  (cytosol_0)
   Note: PROTEIN_ASSOCIATION:AS40.fsa_assembly.RAST.CDS.692

847. 2 Deoxyinosine 5 triphosphate pyrophosphohydrolase
   H2O + dITP => PPi + 2 H plus + dIMP  (cytosol_0)
   Note: PROTEIN_ASSOCIATION:AS40.fsa_assembly.RAST.CDS.39

848. 4 Nitrophenyl phosphate phosphohydrolase
   H2O + 4 Nitrophenyl phosphate => Phosphate + PNP  (cytosol_0)
   Note: PROTEIN_ASSOCIATION:AS40.fsa_assembly.RAST.CDS.204

849. S dihydroorotate quinone oxidoreductase
   Ubiquinone 8 + S Dihydroorotate => Ubiquinol 8 + Orotate  (cytosol_0)
   Note: PROTEIN_ASSOCIATION:AS40.fsa_assembly.RAST.CDS.2403

850. 3 hydroxyacyl acyl carrier protein dehydratase n C14 1
   R 3 hydroxy cis myristol 7 eoyl acyl carrier protein <=> H2O + trans 3 cis 7 myristoleoyl acyl carrier protein  (cytosol_0)
   Note: PROTEIN_ASSOCIATION:AS40.fsa_assembly.RAST.CDS.3029

851. Nomega Nomega dimethyl L arginine dimethylamidohydrolase
   H2O + NG NG Dimethyl L arginine => Citrulline + CH32NH  (cytosol_0)
   Note: PROTEIN_ASSOCIATION:AS40.fsa_assembly.RAST.CDS.1904

852. GTP 8 9 hydrolase
   H2O + GTP => Formamidopyrimidine nucleoside triphosphate  (cytosol_0)
   Note: PROTEIN_ASSOCIATION:(AS40.fsa_assembly.RAST.CDS.192 or AS40.fsa_assembly.RAST.CDS.2738)

853. RXN0 5228c
   L alanine D glutamate <=> L alanine L glutamate  (cytosol_0)
   Note: PROTEIN_ASSOCIATION:(AS40.fsa_assembly.RAST.CDS.1178 or AS40.fsa_assembly.RAST.CDS.3689)

854. D mannose 6 phosphate 1 6 phosphomutase
   D mannose 6 phosphate <=> D Mannose1 phosphate  (cytosol_0)
   Note: PROTEIN_ASSOCIATION:AS40.fsa_assembly.RAST.CDS.2519

855. GTP alpha D mannose 1 phosphate guanylyltransferase
   GTP + D Mannose1 phosphate => PPi + GDP mannose  (cytosol_0)
   Note: PROTEIN_ASSOCIATION:AS40.fsa_assembly.RAST.CDS.208

856. GDP D mannose 1 phosphate guanylyltransferase
   GDP + D Mannose1 phosphate => GDP mannose + Phosphate  (cytosol_0)
   Note: PROTEIN_ASSOCIATION:AS40.fsa_assembly.RAST.CDS.208

857. L lyxose aldose ketose isomerase
   L Lyxulose <=> L Lyxose  (cytosol_0)
   Note: PROTEIN_ASSOCIATION:AS40.fsa_assembly.RAST.CDS.3726

858. isotetradecanoyl Diacylglycerol kinase
   ATP + 1 2 Diisotetradecanoyl sn glycerol <=> ADP + 1 2 diisotetradecanoyl sn glycerol 3 phosphate  (cytosol_0)
   Note: PROTEIN_ASSOCIATION:AS40.fsa_assembly.RAST.CDS.3277

859. 4 carboxymethylbut 3 en 4 olide enol lactonohydrolase
   H2O + 3 oxoadipate enol lactone => H plus + 3 Oxoadipate  (cytosol_0)
   Note: PROTEIN_ASSOCIATION:AS40.fsa_assembly.RAST.CDS.1442

860. fatty acid CoA ligase octadecenoate
   CoA + ATP + octadecenoate => PPi + AMP + Octadecenoyl CoA  (cytosol_0)
   Note: PROTEIN_ASSOCIATION:AS40.fsa_assembly.RAST.CDS.2220

861. ferrocytochrome c hydrogen peroxide oxidoreductase
   2 H2O + 2 Cytochrome c3 plus => 2 H plus + H2O2 + 2 Cytochrome c2 plus  (cytosol_0)
   Note: PROTEIN_ASSOCIATION:(AS40.fsa_assembly.RAST.CDS.2383 or AS40.fsa_assembly.RAST.CDS.893)

862. diacylglycerol kinase n C14 0
   ATP + 1 2 Diacyl sn glycerol ditetradecanoyl => ADP + 1 2 ditetradecanoyl sn glycerol 3 phosphate  (cytosol_0)
   Note: PROTEIN_ASSOCIATION:AS40.fsa_assembly.RAST.CDS.3277

863. ATP UDP phosphotransferase
   ATP + UDP <=> ADP + UTP  (cytosol_0)
   Note: PROTEIN_ASSOCIATION:AS40.fsa_assembly.RAST.CDS.692

864. Uridine triphosphate pyrophosphohydrolase
   H2O + UTP => PPi + 2 H plus + UMP  (cytosol_0)
   Note: PROTEIN_ASSOCIATION:AS40.fsa_assembly.RAST.CDS.62

865. UTP ammonia ligase ADP forming
   ATP + NH3 + UTP => 2 H plus + ADP + Phosphate + CTP  (cytosol_0)
   Note: PROTEIN_ASSOCIATION:AS40.fsa_assembly.RAST.CDS.2938

866. acyl coenzyme A ligase
   CoA + ATP + Myristic acid => PPi + H plus + AMP + Myristoyl CoA  (cytosol_0)
   Note: PROTEIN_ASSOCIATION:AS40.fsa_assembly.RAST.CDS.2220

867. 4 phosphonooxythreonine NAD oxidoreductase
   NAD + 4 Phosphonooxy threonine => NADH + CO2 + 3 Amino 2 oxopropyl phosphate  (cytosol_0)
   Note: PROTEIN_ASSOCIATION:AS40.fsa_assembly.RAST.CDS.1080

868. diacylglycerol kinase n C16 1
   ATP + 1 2 Diacyl sn glycerol dihexadec 9 enoyl => ADP + 1 2 dihexadec 9 enoyl sn glycerol 3 phosphate  (cytosol_0)
   Note: PROTEIN_ASSOCIATION:AS40.fsa_assembly.RAST.CDS.3277